Model Exported from COBRA Toolbox (emilpaulitz/PCM): MetaCyc:glyoxylate cycle
Organism: an organism or community that the file does not name
3 reactions and 2 genes.

- NAD+ + Malate <=> NADH + Oxaloacetate + H+, proton in the chloroplast. (S)-malate:NAD+ oxidoreductase (EC 1.1.1.37), encoded by ATTul_0_3G42780.
- H2O, water + [FA0705] CoA 2:0 [Acetyl coenzyme A] + Oxaloacetate => CoA + H+, proton + Citrate in the chloroplast. acetyl-CoA:oxaloacetate C-acetyltransferase (thioester-hydrolysing) (EC 2.3.3.1, 2.3.3.3, 2.3.3.5, 2.3.3.16), no gene assigned.
- Citrate <=> H2O, water + cis-Aconitate in the chloroplast. citrate hydro-lyase (cis-aconitate-forming) (EC 4.2.1.3), encoded by ATTul_0_2G13810.